A KEGG organism pathway
Organism: Lacticaseibacillus paracasei LC2W (Prokaryotes > Bacteria > Bacilli > Lacticaseibacillus)
The steps and any description are KEGG's general ones. This genome's genes are matched to them by orthology.

[Reactions]
  Pyruvate => (S)-2-Acetolactate. (S)-2-Acetolactate + CO2 <=> 2 Pyruvate (R00226, EC 2.2.1.6). Catalysed by acetolactate synthase I/II/III large subunit: LC2W_2016.
  (S)-2-Acetolactate => (R)-Acetoin. (S)-2-Acetolactate <=> (R)-Acetoin + CO2 (R02948, EC 4.1.1.5). Catalysed by acetolactate decarboxylase: LC2W_2014.

Name of this pathway: C5-Branched dibasic acid metabolism - Lacticaseibacillus paracasei LC2W
KEGG pathway lce00660
Class: Metabolism > Carbohydrate metabolism
